# Cardiolipin Biosynthesis CL(16:0/16:0/18:3(6Z,9Z,12Z)/18:3(9Z,12Z,15Z)) (SMP0080918, PW081934)

Organism: Arabidopsis thaliana
Category: Metabolite Pathway / Metabolic

## Reactions
1. NADH + Dihydroxyacetone phosphate + Hydrogen Ion => NAD + Glycerol 3-phosphate; enzyme: Glycerol-3-phosphate dehydrogenase [NAD(+)], chloroplastic (DHAPRD)
2. Palmityl-CoA + Glycerol 3-phosphate => Coenzyme A + LPA(16:0/0:0); enzyme: glycerol-3-phosphate acyltransferase 1 (GPAT1)
3. Palmityl-CoA + LPA(16:0/0:0) => Coenzyme A + PA(16:0/16:0); enzyme: 1-acyl-sn-glycerol-3-phosphate acyltransferase 3 (LPAT3)
4. Transport: PA(16:0/16:0) [Mitochondrial Outer Membrane] => PA(16:0/16:0) [Mitochondrial Inner Membrane]
5. Cytidine triphosphate + PA(16:0/16:0) => Pyrophosphate + CDP-DG(16:0/16:0); enzyme: Phosphatidate cytidylyltransferase 1 (CDS1); EC 2.7.7.41
6. Glycerol 3-phosphate + CDP-DG(16:0/16:0) => Cytidine monophosphate + PGP(16:0/16:0); enzyme: CDP-diacylglycerol--glycerol-3-phosphate 3-phosphatidyltransferase 1, chloroplastic (PGP1); EC 2.7.8.5
7. Water + PGP(16:0/16:0) => PG(16:0/16:0) + Phosphate; enzyme: Putative dual specificity protein phosphatase DSP8 (AT2G35680)
8. CDP-DG(18:3(6Z,9Z,12Z)/18:3(9Z,12Z,15Z)) + PG(16:0/16:0) => Cytidine monophosphate + CL(16:0/16:0/18:3(6Z,9Z,12Z)/18:3(9Z,12Z,15Z)); enzyme: Cardiolipin synthase (CMP-forming), mitochondrial (CLS)

## Linked pathways
Glycolysis via Dihydroxyacetone phosphate

## Proteins
Cardiolipin synthase (CMP-forming), mitochondrial (CLS, Q93YW7); Phosphatidate cytidylyltransferase 1 (CDS1, O04928); 1-acyl-sn-glycerol-3-phosphate acyltransferase 3 (LPAT3, Q9SYC8); Putative dual specificity protein phosphatase DSP8 (AT2G35680, Q9ZQP1); glycerol-3-phosphate acyltransferase 1 (GPAT1, Q9SHJ5); CDP-diacylglycerol--glycerol-3-phosphate 3-phosphatidyltransferase 1, chloroplastic (PGP1, O80952); Glycerol-3-phosphate dehydrogenase [NAD(+)] 1, chloroplastic (DHAPRD, Q9SCX9)

## Metabolites
CDP-DG(16:0/16:0); CDP-DG(18:3(6Z,9Z,12Z)/18:3(9Z,12Z,15Z)); CL(16:0/16:0/18:3(6Z,9Z,12Z)/18:3(9Z,12Z,15Z)); Coenzyme A; Cytidine monophosphate; Cytidine triphosphate; Dihydroxyacetone phosphate; Glycerol 3-phosphate; Hydrogen Ion; LPA(16:0/0:0); NAD; NADH; PA(16:0/16:0); PG(16:0/16:0); PGP(16:0/16:0); Palmityl-CoA; Phosphate; Pyrophosphate; Water

## Description
Cardiolipin (CL) is an important component of the inner mitochondrial membrane, and it is essential for the optimal function of numerous enzymes that are involved in mitochondrial energy metabolism (Wikipedia). Cardiolipin biosynthesis occurs mainly in the mitochondria. All membrane-localized enzymes are coloured dark green in the image. First, dihydroxyacetone phosphate (or glycerone phosphate) from glycolysis is used by the chloroplastic enzyme glycerol-3-phosphate dehydrogenase [NAD(+)] to synthesize sn-glycerol 3-phosphate. Second, the mitochondrial enzyme glycerol-3-phosphate acyltransferase esterifies an acyl-group to the sn-1 position of sn-glycerol 3-phosphate to form 1-acyl-sn-glycerol 3-phosphate (lysophosphatidic acid or LPA). Third, the enzyme 1-acyl-sn-glycerol-3-phosphate acyltransferase converts LPA into phosphatidic acid (PA or 1,2-diacyl-sn-glycerol 3-phosphate) by esterifying an acyl-group to the sn-2 position of the glycerol backbone. PA is then transferred to the inner mitochondrial membrane to continue cardiolipin synthesis. Fourth, magnesium-dependent phosphatidate cytidylyltransferase catalyzes the conversion of PA into CDP-diacylglycerol. Fifth, CDP-diacylglycerol--glycerol-3-phosphate 3-phosphatidyltransferase synthesizes phosphatidylglycerophosphate (PGP). Sixth, phosphatidylglycerophosphatase and protein-tyrosine phosphatase dephosphorylates PGP to form phosphatidylglycerol (PG). Last, cardiolipin synthase catalyzes the synthesis of cardiolipin by transferring a phosphatidyl group from a second CDP-diacylglycerol to PG. It requires a divalent metal cation cofactor.

## References
PMID 22409430, PMID 22303259, PMID 9628582, PMID 27862469, PMID 14593172, PMID 12897259, PMID 11130712, PMID 14993207, PMID 9085581, PMID 12068104, PMID 10617197